Anaplerotic Reactions in Bacillus timonensis MM10403188
Subsystem of EMBL GEMs Bacillus timonensis MM10403188, a genome-scale metabolic model of Bacillus timonensis MM10403188. It holds 5 reactions and 6 genes.
The model file names no subsystems; reactions are grouped by the subsystem or pathway that their identifiers have in BiGG, VMH, KEGG or MetaCyc, so a group may be only a fragment of its pathway.

- Isocitrate -> Glyoxylate + Succinate in the cytosol. Isocitrate lyase (EC 4.1.3.1), encoded by WP_010283476.1.
- Acetyl-CoA + Glyoxylate + H2O -> CoA + H+ + L-Malate in the cytosol. Malate synthase (EC 2.3.3.9), encoded by WP_010283477.1.
- L-Malate + NADP+ -> CO2 + NADPH + Pyruvate in the cytosol. Malic enzyme (NADP) (EC 1.1.1.40), encoded by WP_010678403.1.
- H2O + Diphosphate -> H+ + 2 Phosphate in the cytosol. Inorganic diphosphatase (EC 3.6.1.1), encoded by WP_010281810.1 or WP_010678410.1.
- ATP + Oxaloacetate -> ADP + CO2 + Phosphoenolpyruvate in the cytosol. Phosphoenolpyruvate carboxykinase (EC 4.1.1.49), encoded by WP_010678499.1.

Genes: WP_010283476.1, WP_010283477.1, WP_010678403.1, WP_010281810.1, WP_010678410.1, WP_010678499.1